PlantCoreMetabolism v1.3.0 (Toepfer-Lab/Anatomical_Constraints_C4): oxidativeethanoldegradationIII
Organism: an organism or community that the file does not name
5 reactions.

- NAD + Acetaldehyde + H2O → 2 H+ + Acetate + NADH in the mitochondrion. RXN66-3:NIL (EC 1.2.1.3), no gene assigned.
- CO-A + 0.9 ATP + 0.1 aATP + Acetate → 0.45 bPPI + AMP + ACETYL-COA + 0.55 PPi + 0.55 H+ in the plastid. ACETATE--COA-LIGASE-RXN:acetate--CoA ligase (EC 6.2.1.1), no gene assigned.
- 0.65 ATP + Acetate + CO-A + 0.35 aATP → AMP + ACETYL-COA + 0.35 aPPI + 0.65 PPi in the peroxisome. ACETATE--COA-LIGASE-RXN:acetate--CoA ligase (EC 6.2.1.1), no gene assigned.
- HYDROGEN-PEROXIDE + Ethanol → 2 H2O + Acetaldehyde in the cytoplasm. RXN66-1:NIL (EC 1.11.1.6), no gene assigned.
- Acetaldehyde + NAD + H2O → 2 H+ + NADH + Acetate in the cytoplasm. RXN66-3:NIL (EC 1.2.1.3), no gene assigned.